Succinate dehydrogenase in an organism or community that the file does not name
Subsystem of TBepi4208Balanced (celawson87/reverseEcology), a genome-scale metabolic model of an organism or community that the file does not name. It holds 4 reactions and 5 genes.

1. cytochrome oxidase bd (menaquinol-8: 2 protons) (rxn10806)
   2 H+ [cytoplasm] + Menaquinol 8 [cytoplasm] + 0.5 O2 [cytoplasm] => H2O [cytoplasm] + Menaquinone 8 [cytoplasm] + 2 H+ [extracellular]
   Genes: (kb|g.236069.CDS.266 or kb|g.236069.CDS.31) or kb|g.236069.CDS.265

2. succinate dehyrdogenase (rxn10126)
   Ubiquinone-8 + FADH2 => Ubiquinol-8 + FAD  (cytoplasm)
   Genes: kb|g.236069.CDS.963 and kb|g.236069.CDS.964

3. cytochrome oxidase bo3 (ubiquinol-8: 2.5 protons) (rxn10113)
   2.5 H+ [cytoplasm] + 0.5 O2 [cytoplasm] + Ubiquinol-8 [cytoplasm] => H2O [cytoplasm] + 2.5 H+ [extracellular] + Ubiquinone-8 [cytoplasm]
   Genes: unknown genes and kb|g.236069.CDS.265 and (kb|g.236069.CDS.266 or kb|g.236069.CDS.31) and unknown gene

4. Succinate:(acceptor) oxidoreductase (rxn00288), EC 1.3.99.1
   Succinate + FAD => Fumarate + FADH2  (cytoplasm)
   Genes: kb|g.236069.CDS.963 and unknown gene and kb|g.236069.CDS.964